A KEGG organism pathway
Organism: Bifidobacterium longum subsp. infantis ATCC 15697 (JGI) (Prokaryotes > Bacteria > Actinomycetota > Bifidobacterium)
Derived from the reference map by orthology, which does not show that the pathway is active here.

## Genes
* Blon_2302: ribonuclease, Rne/Rng family [K08300; EC 3.1.26.12]
* Blon_1836: Phosphopyruvate hydratase [K01689; EC 4.2.1.11]
* Blon_2270: Polyribonucleotide nucleotidyltransferase [K00962; EC 2.7.7.8]
* Blon_2001: ATP-dependent DNA helicase RecQ [K03654; EC 5.6.2.4]
* Blon_0265: transcription termination factor Rho [K03628]
* Blon_2033: beta-lactamase domain protein [K12574; EC 3.1.-.-]
* Blon_0141: chaperone protein DnaK [K04043]
* Blon_0694: chaperonin GroEL [K04077; EC 5.6.1.7]
* Blon_2328: Polyphosphate kinase [K00937; EC 2.7.4.1]
* Blon_2358: beta-lactamase domain protein
* Blon_2487: metal dependent phosphohydrolase [K00974; EC 2.7.7.72, 3.1.3.-, 3.1.4.-]

Name of this pathway: RNA degradation - Bifidobacterium longum subsp. infantis ATCC 15697 (JGI)
KEGG pathway bln03018
Class: Genetic Information Processing > Folding, sorting and degradation
